A KEGG organism pathway
Organism: Cellulomonas xiejunii (Prokaryotes > Bacteria > Actinomycetota > Cellulomonas)
Derived from the reference map by orthology, which does not show that the pathway is active here.

Reaction sequence 1
1. alpha-D-Glucose => alpha-D-Glucose 6-phosphate. ATP + alpha-D-Glucose <=> ADP + alpha-D-Glucose 6-phosphate (R01786, EC 2.7.1.2). Catalysed by glucokinase: NP048_06535, NP048_10500. Alternatively: Polyphosphate + alpha-D-Glucose <=> Polyphosphate + alpha-D-Glucose 6-phosphate (R02189, EC 2.7.1.63). Catalysed by polyphosphate glucokinase: NP048_10770, NP048_13250.
2. alpha-D-Glucose 6-phosphate <=> D-Fructose 6-phosphate (R13199, EC 5.3.1.9). Catalysed by glucose-6-phosphate isomerase: pgi (NP048_06495); glucose-6-phosphate isomerase, archaeal: NP048_00850.
3. D-Fructose 6-phosphate => D-Fructose 1,6-bisphosphate. ATP + D-Fructose 6-phosphate <=> ADP + D-Fructose 1,6-bisphosphate (R00756, EC 2.7.1.11). Catalysed by ATP-dependent phosphofructokinase / diphosphate-dependent phosphofructokinase: NP048_09955, NP048_18100.
4. D-Fructose 1,6-bisphosphate <=> Glycerone phosphate + D-Glyceraldehyde 3-phosphate (R01068, EC 4.1.2.13). Catalysed by fructose-bisphosphate aldolase, class II: fbaA (NP048_15195).
5. Glycerone phosphate <=> D-Glyceraldehyde 3-phosphate. D-Glyceraldehyde 3-phosphate <=> Glycerone phosphate (R01015, EC 5.3.1.1). Catalysed by triosephosphate isomerase (TIM): tpiA (NP048_09860).
6. D-Glyceraldehyde 3-phosphate <=> 3-Phospho-D-glyceroyl phosphate. D-Glyceraldehyde 3-phosphate + Orthophosphate + NAD+ <=> 3-Phospho-D-glyceroyl phosphate + NADH + H+ (R01061, EC 1.2.1.12). Catalysed by glyceraldehyde 3-phosphate dehydrogenase (phosphorylating): gap (NP048_09870).
7. 3-Phospho-D-glyceroyl phosphate <=> 3-Phospho-D-glycerate. ATP + 3-Phospho-D-glycerate <=> ADP + 3-Phospho-D-glyceroyl phosphate (R01512, EC 2.7.2.3). Catalysed by phosphoglycerate kinase: NP048_09865.
8. 3-Phospho-D-glycerate <=> 2-Phospho-D-glycerate. 2-Phospho-D-glycerate <=> 3-Phospho-D-glycerate (R01518, EC 5.4.2.11). Catalysed by 2,3-bisphosphoglycerate-dependent phosphoglycerate mutase: NP048_03530.
9. 2-Phospho-D-glycerate <=> Phosphoenolpyruvate. 2-Phospho-D-glycerate <=> Phosphoenolpyruvate + H2O (R00658, EC 4.2.1.11). Catalysed by enolase 1/2/3: eno (NP048_04685).
10. Phosphoenolpyruvate => Pyruvate. ATP + Pyruvate <=> ADP + Phosphoenolpyruvate (R00200, EC 2.7.1.40). Catalysed by pyruvate kinase: pyk (NP048_10055).

Reaction sequence 2
1. Acetyl-CoA + Oxaloacetate <=> Citrate. Citrate + CoA <=> Acetyl-CoA + H2O + Oxaloacetate (R00351, EC 2.3.3.1). Catalysed by citrate synthase: NP048_05085.
2. Citrate => Isocitrate. Citrate <=> cis-Aconitate + H2O (R01325, EC 4.2.1.3). Catalysed by aconitate hydratase A / 2-methylisocitrate dehydratase: acnA (NP048_08515). Then: Isocitrate <=> cis-Aconitate + H2O (R01900, EC 4.2.1.3). Catalysed by aconitate hydratase A / 2-methylisocitrate dehydratase: acnA. Alternatively: Citrate <=> Isocitrate (R01324, EC 4.2.1.3). Catalysed by aconitate hydratase A / 2-methylisocitrate dehydratase: acnA.
3. Isocitrate => 2-Oxoglutarate. Isocitrate + NADP+ <=> Oxalosuccinate + NADPH + H+ (R01899, EC 1.1.1.42). Catalysed by isocitrate dehydrogenase: NP048_12755. Then: Oxalosuccinate <=> 2-Oxoglutarate + CO2 (R00268, EC 1.1.1.42). Catalysed by isocitrate dehydrogenase: NP048_12755. Alternatively: Isocitrate + NADP+ <=> 2-Oxoglutarate + CO2 + NADPH + H+ (R00267, EC 1.1.1.42). Catalysed by isocitrate dehydrogenase: NP048_12755.
4. 2-Oxoglutarate + Enzyme N6-(lipoyl)lysine => [Dihydrolipoyllysine-residue succinyltransferase] S-succinyldihydrolipoyllysine. 2-Oxoglutarate + Thiamin diphosphate <=> 3-Carboxy-1-hydroxypropyl-ThPP + CO2 (R00621, EC 1.2.4.2). Catalysed by multifunctional 2-oxoglutarate metabolism enzyme: NP048_06150. Then: 3-Carboxy-1-hydroxypropyl-ThPP + Enzyme N6-(lipoyl)lysine <=> [Dihydrolipoyllysine-residue succinyltransferase] S-succinyldihydrolipoyllysine + Thiamin diphosphate (R03316, EC 1.2.4.2). Catalysed by multifunctional 2-oxoglutarate metabolism enzyme: NP048_06150. Alternatively: 2-Oxoglutarate + Enzyme N6-(lipoyl)lysine <=> [Dihydrolipoyllysine-residue succinyltransferase] S-succinyldihydrolipoyllysine + CO2 (R01700, EC 1.2.4.2). Catalysed by multifunctional 2-oxoglutarate metabolism enzyme: NP048_06150.
5. [Dihydrolipoyllysine-residue succinyltransferase] S-succinyldihydrolipoyllysine => Succinyl-CoA + Enzyme N6-(dihydrolipoyl)lysine. Succinyl-CoA + Enzyme N6-(dihydrolipoyl)lysine <=> CoA + [Dihydrolipoyllysine-residue succinyltransferase] S-succinyldihydrolipoyllysine (R02570, EC 2.3.1.61). Catalysed by multifunctional 2-oxoglutarate metabolism enzyme: NP048_06150.
6. Enzyme N6-(dihydrolipoyl)lysine => Enzyme N6-(lipoyl)lysine. Enzyme N6-(dihydrolipoyl)lysine + NAD+ <=> Enzyme N6-(lipoyl)lysine + NADH + H+ (R07618, EC 1.8.1.4). Catalysed by dihydrolipoyl dehydrogenase: lpdA (NP048_10660).
7. Succinyl-CoA <=> Succinate. ATP + Succinate + CoA <=> ADP + Orthophosphate + Succinyl-CoA (R00405, EC 6.2.1.5). Catalysed by succinyl-CoA synthetase alpha subunit: sucD (NP048_12795); succinyl-CoA synthetase beta subunit: sucC (NP048_12800).
8. Succinate <=> Fumarate. Quinone + Succinate <=> Hydroquinone + Fumarate (R02164, EC 1.3.5.1). Catalysed by succinate dehydrogenase flavoprotein subunit: sdhA (NP048_05180), NP048_09715; succinate dehydrogenase iron-sulfur subunit: NP048_05175, NP048_09710; succinate dehydrogenase cytochrome b subunit: sdhC (NP048_05190), NP048_09720; succinate dehydrogenase membrane anchor subunit: NP048_05185.
9. Fumarate <=> (S)-Malate. (S)-Malate <=> Fumarate + H2O (R01082, EC 4.2.1.2). Catalysed by fumarate hydratase, class II: NP048_04930.
10. (S)-Malate => Oxaloacetate. (S)-Malate + NAD+ <=> Oxaloacetate + NADH + H+ (R00342, EC 1.1.1.37). Catalysed by malate dehydrogenase: NP048_12740. Alternatively: (S)-Malate + Quinone <=> Oxaloacetate + Hydroquinone (R00361, EC 1.1.5.4). Catalysed by malate dehydrogenase (quinone): mqo (NP048_09675).

Reaction sequence 3
1. D-Fructose 6-phosphate + D-Glyceraldehyde 3-phosphate <=> D-Erythrose 4-phosphate + D-Xylulose 5-phosphate (R01067, EC 2.2.1.1). Catalysed by transketolase: tkt (NP048_09820).
2. D-Erythrose 4-phosphate + D-Fructose 6-phosphate <=> Sedoheptulose 7-phosphate + D-Glyceraldehyde 3-phosphate. Sedoheptulose 7-phosphate + D-Glyceraldehyde 3-phosphate <=> D-Erythrose 4-phosphate + D-Fructose 6-phosphate (R08575, EC 2.2.1.2). Catalysed by transaldolase: tal (NP048_09825).
3. Sedoheptulose 7-phosphate + D-Glyceraldehyde 3-phosphate <=> D-Ribose 5-phosphate + D-Xylulose 5-phosphate (R01641, EC 2.2.1.1). Catalysed by transketolase: tkt.
4. D-Xylulose 5-phosphate <=> D-Ribulose 5-phosphate. D-Ribulose 5-phosphate <=> D-Xylulose 5-phosphate (R01529, EC 5.1.3.1). Catalysed by ribulose-phosphate 3-epimerase: rpe (NP048_09405).
5. D-Ribulose 5-phosphate <=> D-Ribose 5-phosphate. D-Ribose 5-phosphate <=> D-Ribulose 5-phosphate (R01056, EC 5.3.1.6). Catalysed by ribose 5-phosphate isomerase B: NP048_01080, NP048_06850.

Reaction sequence 4
1. D-Ribulose 5-phosphate + Formaldehyde <=> D-arabino-Hex-3-ulose 6-phosphate (R05338, EC 4.1.2.43). Catalysed by 3-hexulose-6-phosphate synthase: NP048_00700.
2. D-arabino-Hex-3-ulose 6-phosphate <=> D-Fructose 6-phosphate (R05339, EC 5.3.1.27). Catalysed by 6-phospho-3-hexuloisomerase: hxlB (NP048_00705).
3. D-Fructose 6-phosphate => D-Fructose 1,6-bisphosphate. Reaction R00756 (NP048_09955, NP048_18100), as in step 3 of reaction sequence 1.
4. D-Fructose 1,6-bisphosphate <=> D-Glyceraldehyde 3-phosphate. Reaction R01068 (fbaA), as in step 4 of reaction sequence 1.

Reaction sequence 5
1. Acetyl-CoA + Oxaloacetate <=> Citrate. Reaction R00351 (NP048_05085), as in step 1 of reaction sequence 2.
2. Citrate => cis-Aconitate. Reaction R01325 (acnA), as in step 2 of reaction sequence 2.
3. cis-Aconitate => Isocitrate. Reaction R01900 (acnA), as in step 2 of reaction sequence 2.
4. Isocitrate => Glyoxylate. Isocitrate <=> Succinate + Glyoxylate (R00479, EC 4.1.3.1). Catalysed by isocitrate/methylisocitrate lyase: aceA (NP048_00310).
5. Acetyl-CoA + Glyoxylate <=> (S)-Malate. (S)-Malate + CoA <=> Acetyl-CoA + H2O + Glyoxylate (R00472, EC 2.3.3.9). Catalysed by malate synthase: aceB (NP048_00305).
6. (S)-Malate <=> Oxaloacetate. Reaction R00342 (NP048_12740), as in step 10 of reaction sequence 2.

Reaction sequence 6
1. Glycine + Lipoylprotein <=> [Protein]-S8-aminomethyldihydrolipoyllysine + CO2 (R03425, EC 1.4.4.2). Catalysed by glycine cleavage system P protein (glycine dehydrogenase): gcvP (NP048_00490).
2. [Protein]-S8-aminomethyldihydrolipoyllysine + Tetrahydrofolate <=> Dihydrolipoylprotein + 5,10-Methylenetetrahydrofolate + Ammonia (R04125, EC 2.1.2.10). Catalysed by glycine cleavage system T protein (aminomethyltransferase): gcvT (NP048_00495).
3. Dihydrolipoylprotein => Lipoylprotein. Dihydrolipoylprotein + NAD+ <=> Lipoylprotein + NADH + H+ (R03815, EC 1.8.1.4). Catalysed by dihydrolipoyl dehydrogenase: lpdA.
4. From the substrate of step 2: Glycine + Tetrahydrofolate => Ammonia + 5,10-Methylenetetrahydrofolate. Glycine + Tetrahydrofolate + NAD+ <=> 5,10-Methylenetetrahydrofolate + Ammonia + CO2 + NADH + H+ (R01221, EC 1.4.1.27). Catalysed by glycine cleavage system P protein (glycine dehydrogenase): gcvP; dihydrolipoyl dehydrogenase: lpdA; glycine cleavage system T protein (aminomethyltransferase): gcvT; glycine cleavage system H protein: gcvH (NP048_00500).

Reaction sequence 7
1. 3-Phospho-D-glycerate => 3-Phosphonooxypyruvate. 3-Phospho-D-glycerate + NAD+ <=> 3-Phosphonooxypyruvate + NADH + H+ (R01513, EC 1.1.1.95). Catalysed by D-3-phosphoglycerate dehydrogenase / 2-oxoglutarate reductase: NP048_00860, serA (NP048_07800), NP048_15250.
2. 3-Phosphonooxypyruvate => O-Phospho-L-serine. O-Phospho-L-serine + 2-Oxoglutarate <=> 3-Phosphonooxypyruvate + L-Glutamate (R04173, EC 2.6.1.52). Catalysed by phosphoserine aminotransferase: serC (NP048_03965).
3. O-Phospho-L-serine => L-Serine. O-Phospho-L-serine + H2O <=> L-Serine + Orthophosphate (R00582, EC 3.1.3.3). Catalysed by phosphoserine phosphatase: serB (NP048_08405); phosphoserine phosphatase: NP048_02050.

Reaction sequence 8
1. L-Serine => O-Acetyl-L-serine. L-Serine + Acetyl-CoA <=> O-Acetyl-L-serine + CoA (R00586, EC 2.3.1.30). Catalysed by serine O-acetyltransferase: cysE (NP048_06915).
2. O-Acetyl-L-serine + Hydrogen sulfide => L-Cysteine. O-Acetyl-L-serine + Hydrogen sulfide <=> L-Cysteine + Acetate (R00897, EC 2.5.1.47). Catalysed by cysteine synthase: cysK (NP048_06920).

Reaction sequence 9
1. Acetyl-CoA <=> Acetyl phosphate. Acetyl-CoA + Orthophosphate <=> CoA + Acetyl phosphate (R00230, EC 2.3.1.8). Catalysed by phosphate acetyltransferase: pta (NP048_13040).
2. Acetyl phosphate <=> Acetate. ATP + Acetate <=> ADP + Acetyl phosphate (R00315, EC 2.7.2.1). Catalysed by acetate kinase: NP048_13045.

Reaction sequence 10 (genes listed for only part of it)
1. beta-D-Glucose 6-phosphate => D-Glucono-1,5-lactone 6-phosphate. beta-D-Glucose 6-phosphate + NADP+ <=> D-Glucono-1,5-lactone 6-phosphate + NADPH + H+ (R02736, EC 1.1.1.363, 1.1.1.49). Catalysed by glucose-6-phosphate 1-dehydrogenase: NP048_00450, zwf (NP048_09830). Alternatively: beta-D-Glucose 6-phosphate + NAD+ <=> D-Glucono-1,5-lactone 6-phosphate + NADH + H+ (R10907, EC 1.1.1.363). Catalysed by glucose-6-phosphate 1-dehydrogenase: NP048_00450, zwf.
2. D-Glucono-1,5-lactone 6-phosphate => 6-Phospho-D-gluconate. Reaction R02035. No gene is listed for this step.
3. 6-Phospho-D-gluconate => D-Ribulose 5-phosphate. 6-Phospho-D-gluconate + NADP+ <=> D-Ribulose 5-phosphate + CO2 + NADPH + H+ (R01528, EC 1.1.1.44). Catalysed by 6-phosphogluconate dehydrogenase: gnd (NP048_00025), gndA (NP048_08610). Alternatively: 6-Phospho-D-gluconate + NAD+ <=> D-Ribulose 5-phosphate + CO2 + NADH + H+ (R10221, EC 1.1.1.343). Catalysed by 6-phosphogluconate dehydrogenase: gnd, gndA.
4. D-Ribulose 5-phosphate <=> D-Xylulose 5-phosphate. Reaction R01529 (rpe), as in step 4 of reaction sequence 3.
5. From the product of step 3: D-Ribulose 5-phosphate <=> D-Ribose 5-phosphate. Reaction R01056 (NP048_01080, NP048_06850), as in step 5 of reaction sequence 3.
6. D-Ribose 5-phosphate + D-Xylulose 5-phosphate <=> Sedoheptulose 7-phosphate + D-Glyceraldehyde 3-phosphate. Reaction R01641 (tkt), as in step 3 of reaction sequence 3.
7. Sedoheptulose 7-phosphate + D-Glyceraldehyde 3-phosphate <=> D-Erythrose 4-phosphate + D-Fructose 6-phosphate. Reaction R08575 (tal), as in step 2 of reaction sequence 3.
8. D-Erythrose 4-phosphate + D-Xylulose 5-phosphate <=> D-Fructose 6-phosphate + D-Glyceraldehyde 3-phosphate. Reaction R01067 (tkt), as in step 1 of reaction sequence 3.
9. D-Fructose 6-phosphate <=> alpha-D-Glucose 6-phosphate. Reaction R13199 (pgi, NP048_00850), as in step 2 of reaction sequence 1.
10. alpha-D-Glucose 6-phosphate <=> beta-D-Glucose 6-phosphate (R02739, EC 5.3.1.9). Catalysed by glucose-6-phosphate isomerase: pgi; glucose-6-phosphate isomerase, archaeal: NP048_00850.

Reaction sequence 11 (genes listed for only part of it)
1. Acetyl-CoA <=> Pyruvate. Reaction R01196 or R10866. No gene is listed for this step.
2. Pyruvate => Phosphoenolpyruvate. ATP + Pyruvate + H2O <=> AMP + Phosphoenolpyruvate + Orthophosphate (R00199, EC 2.7.9.2). Catalysed by pyruvate, water dikinase: NP048_02575. Alternatively: ATP + Pyruvate + Orthophosphate <=> AMP + Phosphoenolpyruvate + Diphosphate (R00206, EC 2.7.9.1). Catalysed by pyruvate, orthophosphate dikinase: ppdK (NP048_11220).
3. Phosphoenolpyruvate => Oxaloacetate. Orthophosphate + Oxaloacetate <=> H2O + Phosphoenolpyruvate + CO2 (R00345, EC 4.1.1.31). Catalysed by phosphoenolpyruvate carboxylase: NP048_11415.
4. Oxaloacetate <=> (S)-Malate. Reaction R00342 (NP048_12740), as in step 10 of reaction sequence 2.
5. (S)-Malate <=> Fumarate. Reaction R01082 (NP048_04930), as in step 9 of reaction sequence 2.
6. Fumarate <=> Succinate. Reaction R02164 (sdhA, NP048_09715, NP048_05175, NP048_09710, sdhC, NP048_09720, NP048_05185), as in step 8 of reaction sequence 2.
7. Succinate <=> Succinyl-CoA. Reaction R00405 (sucD, sucC), as in step 7 of reaction sequence 2.
8. Succinyl-CoA <=> 2-Oxoglutarate. Reaction R01197. No gene is listed for this step.
9. 2-Oxoglutarate <=> Isocitrate. Reaction R00267 (NP048_12755), as in step 3 of reaction sequence 2.
10. Isocitrate => cis-Aconitate. Reaction R01900 (acnA), as in step 2 of reaction sequence 2.
11. cis-Aconitate => Citrate. Reaction R01325 (acnA), as in step 2 of reaction sequence 2.
12. Citrate => (3S)-Citryl-CoA. Reaction R01322. No gene is listed for this step.
13. (3S)-Citryl-CoA => Oxaloacetate + Acetyl-CoA. Reaction R00354. No gene is listed for this step.

Reaction sequence 12 (genes listed for only part of it)
1. D-Gluconic acid => 2-Dehydro-3-deoxy-D-gluconate. Reaction R01538. No gene is listed for this step.
2. 2-Dehydro-3-deoxy-D-gluconate => 2-Dehydro-3-deoxy-6-phospho-D-gluconate. ATP + 2-Dehydro-3-deoxy-D-gluconate <=> ADP + 2-Dehydro-3-deoxy-6-phospho-D-gluconate (R01541, EC 2.7.1.45). Catalysed by 2-dehydro-3-deoxygluconokinase: NP048_00695, NP048_15285.
3. 2-Dehydro-3-deoxy-6-phospho-D-gluconate <=> D-Glyceraldehyde 3-phosphate + Pyruvate (R05605, EC 4.1.2.14). Catalysed by 2-dehydro-3-deoxyphosphogluconate aldolase / (4S)-4-hydroxy-2-oxoglutarate aldolase: eda (NP048_15280).
4. D-Glyceraldehyde 3-phosphate <=> 3-Phospho-D-glyceroyl phosphate. Reaction R01061 (gap), as in step 6 of reaction sequence 1.
5. 3-Phospho-D-glyceroyl phosphate <=> 3-Phospho-D-glycerate. Reaction R01512 (NP048_09865), as in step 7 of reaction sequence 1.

Further reactions
* Acetyl-CoA => Malonyl-CoA. ATP + Acetyl-CoA + HCO3- <=> ADP + Orthophosphate + Malonyl-CoA (R00742, EC 6.4.1.2). Catalysed by acetyl-CoA/propionyl-CoA/long-chain acyl-CoA carboxylase, biotin carboxylase, biotin carboxyl carrier protein: NP048_05275.
* Propanoyl-CoA => (S)-Methylmalonyl-CoA. ATP + Propanoyl-CoA + HCO3- <=> ADP + Orthophosphate + (S)-Methylmalonyl-CoA (R01859, EC 6.4.1.3). Catalysed by acetyl-CoA/propionyl-CoA/long-chain acyl-CoA carboxylase, biotin carboxylase, biotin carboxyl carrier protein: NP048_05275; propionyl-CoA/long-chain acyl-CoA carboxylase carboxyl transferase subunit: NP048_05305.
* Acetoacetyl-CoA <=> Acetyl-CoA. 2 Acetyl-CoA <=> CoA + Acetoacetyl-CoA (R00238, EC 2.3.1.9). Catalysed by acetyl-CoA C-acetyltransferase: NP048_15055, NP048_18690.
* D-Erythrose 4-phosphate + Glycerone phosphate => Sedoheptulose 1,7-bisphosphate. Sedoheptulose 1,7-bisphosphate <=> Glycerone phosphate + D-Erythrose 4-phosphate (R01829, EC 4.1.2.13). Catalysed by fructose-bisphosphate aldolase, class II: fbaA.
* Hydrogen peroxide => Oxygen. 2 Hydrogen peroxide <=> Oxygen + 2 H2O (R00009, EC 1.11.1.6). Catalysed by catalase: NP048_08060.
* Glycine => L-Serine. 5,10-Methylenetetrahydrofolate + Glycine + H2O <=> Tetrahydrofolate + L-Serine (R00945, EC 2.1.2.1). Catalysed by glycine hydroxymethyltransferase: NP048_12665.
* (S)-Malate <=> Pyruvate. (S)-Malate + NAD+ <=> Pyruvate + CO2 + NADH + H+ (R00214, EC 1.1.1.38). Catalysed by malate dehydrogenase (oxaloacetate-decarboxylating): NP048_14190.
* Acetate => Acetyl-CoA. ATP + Acetate + CoA <=> AMP + Diphosphate + Acetyl-CoA (R00235, EC 6.2.1.1). Catalysed by acetyl-CoA synthetase: acs (NP048_06880), acs (NP048_14225).
* 10-Formyltetrahydrofolate => 5,10-Methenyltetrahydrofolate. 5,10-Methenyltetrahydrofolate + H2O <=> 10-Formyltetrahydrofolate + H+ (R01655, EC 3.5.4.9). Catalysed by methylenetetrahydrofolate dehydrogenase (NADP+) / methenyltetrahydrofolate cyclohydrolase: NP048_12660.
* 5,10-Methenyltetrahydrofolate => 5,10-Methylenetetrahydrofolate. 5,10-Methylenetetrahydrofolate + NADP+ <=> 5,10-Methenyltetrahydrofolate + NADPH (R01220, EC 1.5.1.5). Catalysed by methylenetetrahydrofolate dehydrogenase (NADP+) / methenyltetrahydrofolate cyclohydrolase: NP048_12660.
* 5,10-Methylenetetrahydrofolate => 5-Methyltetrahydrofolate. 5-Methyltetrahydrofolate + NAD+ <=> 5,10-Methylenetetrahydrofolate + NADH + H+ (R07168, EC 1.5.1.54). Catalysed by methylenetetrahydrofolate reductase (NADH): NP048_00530.
* Propanoyl-CoA => Propenoyl-CoA. Propanoyl-CoA + Oxygen <=> Propenoyl-CoA + Hydrogen peroxide (R12356, EC 1.3.3.6). Catalysed by acyl-CoA oxidase: NP048_15045.
* D-Ribose 5-phosphate <=> 5-Phospho-alpha-D-ribose 1-diphosphate. ATP + D-Ribose 5-phosphate <=> AMP + 5-Phospho-alpha-D-ribose 1-diphosphate (R01049, EC 2.7.6.1). Catalysed by ribose-phosphate pyrophosphokinase: NP048_04535.
* 2-Oxoglutarate <=> L-Glutamate. L-Glutamate + NADP+ + H2O <=> 2-Oxoglutarate + Ammonia + NADPH + H+ (R00248, EC 1.4.1.3). Catalysed by glutamate dehydrogenase (NAD(P)+): NP048_12155.
* (Z)-But-2-ene-1,2,3-tricarboxylate <=> (2S,3R)-3-Hydroxybutane-1,2,3-tricarboxylate. (2S,3R)-3-Hydroxybutane-1,2,3-tricarboxylate <=> (Z)-But-2-ene-1,2,3-tricarboxylate + H2O (R04425, EC 4.2.1.99). Catalysed by aconitate hydratase A / 2-methylisocitrate dehydratase: acnA.
* Pyruvate => Acetyl-CoA. Pyruvate + CoA + NAD+ <=> Acetyl-CoA + CO2 + NADH + H+ (R00209, EC 1.2.1.104). Catalysed by pyruvate dehydrogenase E1 component: aceE (NP048_10905); dihydrolipoyl dehydrogenase: lpdA; pyruvate dehydrogenase E2 component (dihydrolipoyllysine-residue acetyltransferase): sucB (NP048_10665).
* Butanoyl-CoA => Crotonoyl-CoA. Butanoyl-CoA + FAD <=> FADH2 + Crotonoyl-CoA (R01175, EC 1.3.3.6). Catalysed by acyl-CoA oxidase: NP048_15045.
* 2-Oxoglutarate => Succinyl-CoA. 2-Oxoglutarate + CoA + NAD+ <=> Succinyl-CoA + CO2 + NADH + H+ (R08549, EC 1.2.1.105). Catalysed by dihydrolipoyl dehydrogenase: lpdA; multifunctional 2-oxoglutarate metabolism enzyme: NP048_06150.
* alpha-D-Glucose 6-phosphate <=> beta-D-Fructose 6-phosphate (R02740, EC 5.3.1.9). Catalysed by glucose-6-phosphate isomerase: pgi; glucose-6-phosphate isomerase, archaeal: NP048_00850.
* L-Serine => Ammonia + Pyruvate. L-Serine <=> Pyruvate + Ammonia (R00220, EC 4.3.1.19). Catalysed by threonine dehydratase: ilvA (NP048_04850).
* D-Gluconic acid => 6-Phospho-D-gluconate. ATP + D-Gluconic acid <=> ADP + 6-Phospho-D-gluconate (R01737, EC 2.7.1.12). Catalysed by gluconokinase: NP048_04035, NP048_16700.

The pathway described above: Carbon metabolism - Cellulomonas xiejunii
KEGG pathway cxie01200
Class: Pathway map

Modules complete in this genome
* Serine biosynthesis, glycerate-3P => serine (M00020)
* Cysteine biosynthesis, serine => cysteine (M00021)
* Formaldehyde assimilation, ribulose monophosphate pathway (M00345)
* Citrate cycle, first carbon oxidation, oxaloacetate => 2-oxoglutarate (M00010)
* Citrate cycle, second carbon oxidation, 2-oxoglutarate => oxaloacetate (M00011)
* Glyoxylate cycle (M00012)
* Glycolysis, core module involving three-carbon compounds (M00002)
* PRPP biosynthesis, ribose-5P => PRPP (M00005)
* Glycolysis (Embden-Meyerhof pathway), glucose => pyruvate (M00001)
* Pentose phosphate pathway, non-oxidative phase, fructose-6P => ribose-5P (M00007)
* Citrate cycle (TCA cycle, Krebs cycle) (M00009)
* Glycine cleavage system (M00621)
* Phosphate acetyltransferase-acetate kinase pathway, acetyl-CoA => acetate (M00579)
* CAM (Crassulacean acid metabolism), dark (M00168)
* Pyruvate oxidation, pyruvate => acetyl-CoA (M00307)
